Pathway: O-Antigen repeat unit biosynthesis - Salmonella enterica subsp. enterica serovar Typhimurium LT2
KEGG pathway stm00542
Organism: Salmonella enterica subsp. enterica serovar Typhimurium LT2 (Prokaryotes > Bacteria > Enterobacteria > Salmonella)
Derived from the reference map by orthology, which does not show that the pathway is active here.
Class: Metabolism > Glycan biosynthesis and metabolism

O-antigen is a repetitive glycan polymer synthesized as the most variable part in the lipopolysaccharide (LPS) biosynthesis (map00541). Structural diversity of O-antigen repeat units results from genetic diversity as summarized here for completely sequenced Escherichia coli genomes, many of which are for pathogenic strains.

Genes:
- rfe (STM3918): undecaprenyl-phosphate alpha-N-acetylglucosaminyl 1-phosphate transferase [K02851; EC 2.7.8.33, 2.7.8.35]
